Transport, extracellular in Homo sapiens (part 1 of 7)
Subsystem of biomass (sysbiolux/ISB705MetabolicNetworkModeling), a genome-scale metabolic model of Homo sapiens. It holds 1148 reactions and 235 genes.

- Secalciferol [cytosol] -> Secalciferol [extracellular space]. "24, 25-Dihydroxyvitamin D3 Transport from Cytoplasm", no gene assigned.
- "3,4-Dihydroxyphenylglycol" [cytosol] <-> "3,4-Dihydroxyphenylglycol" [extracellular space]. "3, 4-Dihydroxyphenylethyleneglycol Transport (Diffusion)", no gene assigned.
- L-Dopa [extracellular space] <-> L-Dopa [cytosol]. "3, 4-Dihydroxy-L-Phenylalanine Transport", encoded by SLC16A10.
- Methylimidazoleacetic acid [cytosol] <-> Methylimidazoleacetic acid [extracellular space]. 3Mlda Extracellular Transport via Diffusion, no gene assigned.
- 5-Methyltetrahydrofolic acid [extracellular space] <-> 5-Methyltetrahydrofolic acid [cytosol]. 5-Methyltetrahydrofolate Transport via Receptor Binding And Protolysis, encoded by FOLR1 or FOLR1 or FOLR1 or FOLR1 or FOLR3 or FOLR1 or FOLR1.
- H2O [cytosol] + 5-Methyltetrahydrofolic acid [extracellular space] <-> 5-Methyltetrahydrofolic acid [cytosol] + H2O [extracellular space]. 5-Methyltetrahydrofolate Transport via Anion Exchange, encoded by SLC19A1 or SLC19A1.
- 5-Methyltetrahydrofolic acid [extracellular space] + Hydroxide [cytosol] <-> 5-Methyltetrahydrofolic acid [cytosol] + Hydroxide [extracellular space]. 5-Methyltetrahydrofolate Transport via Anion Antiport, no gene assigned.
- Hydroxide [cytosol] + "5,10-Methylene-THF" [extracellular space] <-> Hydroxide [extracellular space] + "5,10-Methylene-THF" [cytosol]. Transport by Rfc into Extracellular Space, encoded by SLC19A1 or SLC19A1.
- Acetyl-CoA [cytosol] <-> Acetyl-CoA [Golgi apparatus]. Acetyl Coenzyme A Transport, encoded by SLC33A1.
- "3',8'-LD1" [extracellular space] <-> "3',8'-LD1" [cytosol]. Blood Group Intracellular Transport, no gene assigned.
- Adenine [extracellular space] <-> Adenine [cytosol]. "Adenine Reversible Transport, Cytosol", encoded by SLC29A2.
- Adenosine [extracellular space] <-> Adenosine [cytosol]. Adenosine Faciliated Transport in Cytosol, encoded by SLC29A2 or SLC29A1.
- Hydrogen Ion [extracellular space] + Adenosine [extracellular space] <-> Hydrogen Ion [cytosol] + Adenosine [cytosol]. Adenosine Transport Cnt3, encoded by SLC28A3 or SLC29A4.
- Hydrogen Ion [extracellular space] + 2-Hydroxybutyric acid [extracellular space] <-> Hydrogen Ion [cytosol] + 2-Hydroxybutyric acid [cytosol]. 2-Hydroxybutyrate Symport with Proton, encoded by SLC16A3 or SLC16A7 or SLC16A1.
- 2-Hydroxybutyric acid [extracellular space] + Acetoacetic acid [cytosol] <-> 2-Hydroxybutyric acid [cytosol] + Acetoacetic acid [extracellular space]. Major Facilitator (Mfs) Tcdb:2.A.1.13.1, encoded by SLC16A1.
- 2-Hydroxybutyric acid [cytosol] + Pyruvic acid [extracellular space] <-> 2-Hydroxybutyric acid [extracellular space] + Pyruvic acid [cytosol]. Major Facilitator (Mfs) Tcdb:2.A.1.13.1, encoded by SLC16A1.
- 2-Hydroxybutyric acid [cytosol] + Acetic acid [extracellular space] <-> 2-Hydroxybutyric acid [extracellular space] + Acetic acid [cytosol]. Major Facilitator (Mfs) Tcdb:2.A.1.13.1, encoded by SLC16A1.
- 2-Hydroxybutyric acid [cytosol] + Formic acid [extracellular space] <-> 2-Hydroxybutyric acid [extracellular space] + Formic acid [cytosol]. Major Facilitator (Mfs) Tcdb:2.A.1.13.1, encoded by SLC16A1.
- 2-Hydroxybutyric acid [cytosol] + Propionic acid [extracellular space] <-> 2-Hydroxybutyric acid [extracellular space] + Propionic acid [cytosol]. Major Facilitator (Mfs) Tcdb:2.A.1.13.1, encoded by SLC16A1.
- 2-Hydroxybutyric acid [cytosol] + L-Lactic acid [extracellular space] <-> 2-Hydroxybutyric acid [extracellular space] + L-Lactic acid [cytosol]. Major Facilitator (Mfs) Tcdb:2.A.1.13.1, encoded by SLC16A1.
- 2-Hydroxybutyric acid [cytosol] + Butyric acid [extracellular space] <-> 2-Hydroxybutyric acid [extracellular space] + Butyric acid [cytosol]. Major Facilitator (Mfs) Tcdb:2.A.1.13.1, encoded by SLC16A1.
- 2-Hydroxybutyric acid [cytosol] + All-trans-retinoic acid [extracellular space] <-> 2-Hydroxybutyric acid [extracellular space] + All-trans-retinoic acid [cytosol]. Major Facilitator (Mfs) Tcdb:2.A.1.13.1, encoded by SLC16A1.
- 2-Hydroxybutyric acid [cytosol] + Oxoglutaric acid [extracellular space] <-> 2-Hydroxybutyric acid [extracellular space] + Oxoglutaric acid [cytosol]. Major Facilitator (Mfs) Tcdb:2.A.1.13.1, encoded by SLC16A1.
- 2-Hydroxybutyric acid [cytosol] + (R)-3-Hydroxybutyric acid [extracellular space] <-> 2-Hydroxybutyric acid [extracellular space] + (R)-3-Hydroxybutyric acid [cytosol]. Major Facilitator (Mfs) Tcdb:2.A.1.13.1, encoded by SLC16A1.
- (R)-3-Hydroxybutyric acid [cytosol] + Pyruvic acid [extracellular space] <-> Pyruvic acid [cytosol] + (R)-3-Hydroxybutyric acid [extracellular space]. Major Facilitator (Mfs) Tcdb:2.A.1.13.1, encoded by SLC16A1.
- Oxoglutaric acid [extracellular space] + (R)-3-Hydroxybutyric acid [cytosol] <-> Oxoglutaric acid [cytosol] + (R)-3-Hydroxybutyric acid [extracellular space]. Major Facilitator (Mfs) Tcdb:2.A.1.13.1, encoded by SLC16A1.
- 3 Sodium [extracellular space] + Oxoglutaric acid [extracellular space] <-> Oxoglutaric acid [cytosol] + 3 Sodium [cytosol]. Akg Transport via Sodium Symport, encoded by SLC13A3 or SLC13A3.
- Oxoglutaric acid [cytosol] + Pyruvic acid [extracellular space] <-> Pyruvic acid [cytosol] + Oxoglutaric acid [extracellular space]. Major Facilitator (Mfs) Tcdb:2.A.1.13.1, encoded by SLC16A1.
- Acetic acid [cytosol] + Oxoglutaric acid [extracellular space] <-> Oxoglutaric acid [cytosol] + Acetic acid [extracellular space]. Major Facilitator (Mfs) Tcdb:2.A.1.13.1, encoded by SLC16A1.
- Acetoacetic acid [cytosol] + Acetic acid [extracellular space] <-> Acetic acid [cytosol] + Acetoacetic acid [extracellular space]. Major Facilitator (Mfs) Tcdb:2.A.1.13.1, encoded by SLC16A1.
- Acetic acid [cytosol] + Pyruvic acid [extracellular space] <-> Pyruvic acid [cytosol] + Acetic acid [extracellular space]. Major Facilitator (Mfs) Tcdb:2.A.1.13.1, encoded by SLC16A1.
- Acetic acid [extracellular space] + Formic acid [cytosol] <-> Acetic acid [cytosol] + Formic acid [extracellular space]. Major Facilitator (Mfs) Tcdb:2.A.1.13.1, encoded by SLC16A1.
- Acetic acid [extracellular space] + Propionic acid [cytosol] <-> Acetic acid [cytosol] + Propionic acid [extracellular space]. Major Facilitator (Mfs) Tcdb:2.A.1.13.1, encoded by SLC16A1.
- Acetic acid [extracellular space] + L-Lactic acid [cytosol] <-> Acetic acid [cytosol] + L-Lactic acid [extracellular space]. Major Facilitator (Mfs) Tcdb:2.A.1.13.1, encoded by SLC16A1.
- Acetic acid [extracellular space] + Butyric acid [cytosol] <-> Acetic acid [cytosol] + Butyric acid [extracellular space]. Major Facilitator (Mfs) Tcdb:2.A.1.13.1, encoded by SLC16A1.
- Acetic acid [extracellular space] + All-trans-retinoic acid [cytosol] <-> Acetic acid [cytosol] + All-trans-retinoic acid [extracellular space]. Major Facilitator (Mfs) Tcdb:2.A.1.13.1, encoded by SLC16A1.
- Acetic acid [extracellular space] + (R)-3-Hydroxybutyric acid [cytosol] <-> Acetic acid [cytosol] + (R)-3-Hydroxybutyric acid [extracellular space]. Major Facilitator (Mfs) Tcdb:2.A.1.13.1, encoded by SLC16A1.
- (R)-3-Hydroxybutyric acid [cytosol] + Formic acid [extracellular space] <-> Formic acid [cytosol] + (R)-3-Hydroxybutyric acid [extracellular space]. Major Facilitator (Mfs) Tcdb:2.A.1.13.1, encoded by SLC16A1.
- (R)-3-Hydroxybutyric acid [cytosol] + Propionic acid [extracellular space] <-> Propionic acid [cytosol] + (R)-3-Hydroxybutyric acid [extracellular space]. Major Facilitator (Mfs) Tcdb:2.A.1.13.1, encoded by SLC16A1.
- (R)-3-Hydroxybutyric acid [cytosol] + Acetoacetic acid [extracellular space] <-> Acetoacetic acid [cytosol] + (R)-3-Hydroxybutyric acid [extracellular space]. Major Facilitator (Mfs) Tcdb:2.A.1.13.1, encoded by SLC16A1.
- Acetoacetic acid [cytosol] + Pyruvic acid [extracellular space] <-> Pyruvic acid [cytosol] + Acetoacetic acid [extracellular space]. Major Facilitator (Mfs) Tcdb:2.A.1.13.1, encoded by SLC16A1.
- Acetoacetic acid [cytosol] + Formic acid [extracellular space] <-> Formic acid [cytosol] + Acetoacetic acid [extracellular space]. Major Facilitator (Mfs) Tcdb:2.A.1.13.1, encoded by SLC16A1.
- Acetoacetic acid [cytosol] + Propionic acid [extracellular space] <-> Acetoacetic acid [extracellular space] + Propionic acid [cytosol]. Major Facilitator (Mfs) Tcdb:2.A.1.13.1, encoded by SLC16A1.
- Acetoacetic acid [cytosol] + L-Lactic acid [extracellular space] <-> L-Lactic acid [cytosol] + Acetoacetic acid [extracellular space]. Major Facilitator (Mfs) Tcdb:2.A.1.13.1, encoded by SLC16A1.
- Acetoacetic acid [cytosol] + All-trans-retinoic acid [extracellular space] <-> All-trans-retinoic acid [cytosol] + Acetoacetic acid [extracellular space]. Major Facilitator (Mfs) Tcdb:2.A.1.13.1, encoded by SLC16A1.
- Acetoacetic acid [cytosol] + Oxoglutaric acid [extracellular space] <-> Oxoglutaric acid [cytosol] + Acetoacetic acid [extracellular space]. Major Facilitator (Mfs) Tcdb:2.A.1.13.1, encoded by SLC16A1.
- Butyric acid [cytosol] + Acetoacetic acid [extracellular space] <-> Acetoacetic acid [cytosol] + Butyric acid [extracellular space]. Major Facilitator (Mfs) Tcdb:2.A.1.13.1, encoded by SLC16A1.
- Hydrogen Ion [extracellular space] + Acetoacetic acid [extracellular space] <-> Hydrogen Ion [cytosol] + Acetoacetic acid [cytosol]. Acetoacetate Transport via Proton Symport, encoded by SLC16A1.
- Hydrogen Ion [extracellular space] + Acetone [extracellular space] <-> Hydrogen Ion [cytosol] + Acetone [cytosol]. Acetone Transport via Proton Symport, encoded by SLC16A1 or SLC16A3 or SLC16A7.
- Hydrogen Ion [cytosol] + 2 Sodium [extracellular space] + L-Alanine [extracellular space] <-> Hydrogen Ion [extracellular space] + 2 Sodium [cytosol] + L-Alanine [cytosol]. "Alanine Transport (Na, H Coupled)", encoded by SLC38A5 or SLC38A3.
- L-Alanine [extracellular space] + L-Glutamine [cytosol] <-> L-Alanine [cytosol] + L-Glutamine [extracellular space]. L-Alanine/Glutamine Reversible Antiport, encoded by SLC3A2 and SLC7A10.
- L-Alanine [extracellular space] + Glycine [cytosol] <-> L-Alanine [cytosol] + Glycine [extracellular space]. L-Alanine/Glycine Reversible Antiport, encoded by SLC7A10 and SLC3A2.
- Sodium [extracellular space] + L-Alanine [cytosol] + L-Asparagine [extracellular space] -> Sodium [cytosol] + L-Alanine [extracellular space] + L-Asparagine [cytosol]. L-Alanine/L-Asparagine Na-Dependent Exchange (Asn-L In), encoded by SLC1A5.
- Sodium [extracellular space] + L-Alanine [extracellular space] + L-Asparagine [cytosol] -> Sodium [cytosol] + L-Alanine [cytosol] + L-Asparagine [extracellular space]. L-Alanine/L-Asparagine Na-Dependent Exchange (Ala-L In), encoded by SLC1A5.
- Sodium [extracellular space] + L-Alanine [cytosol] + L-Cysteine [extracellular space] -> Sodium [cytosol] + L-Alanine [extracellular space] + L-Cysteine [cytosol]. L-Alanine/L-Cysteine Na-Dependent Exchange (Cys-L In), encoded by SLC1A4 or SLC1A5.
- Sodium [extracellular space] + L-Alanine [extracellular space] + L-Cysteine [cytosol] -> Sodium [cytosol] + L-Alanine [cytosol] + L-Cysteine [extracellular space]. L-Alanine/L-Cysteine Na-Dependent Exchange (Ala-L In), encoded by SLC1A4 or SLC1A5.
- Sodium [extracellular space] + L-Alanine [cytosol] + L-Glutamine [extracellular space] -> Sodium [cytosol] + L-Alanine [extracellular space] + L-Glutamine [cytosol]. L-Alanine/L-Glutamine Na-Dependent Exchange (Gln-L In), encoded by SLC1A5.
- Sodium [extracellular space] + L-Alanine [extracellular space] + L-Glutamine [cytosol] -> Sodium [cytosol] + L-Alanine [cytosol] + L-Glutamine [extracellular space]. L-Alanine/L-Glutamine Na-Dependent Exchange (Ala-L In), encoded by SLC1A5.
- Sodium [extracellular space] + L-Alanine [cytosol] + L-Serine [extracellular space] -> Sodium [cytosol] + L-Alanine [extracellular space] + L-Serine [cytosol]. L-Alanine/L-Serine Na-Dependent Exchange (Ser-L In), encoded by SLC1A4 or SLC1A5.
- Sodium [extracellular space] + L-Alanine [extracellular space] + L-Serine [cytosol] -> Sodium [cytosol] + L-Alanine [cytosol] + L-Serine [extracellular space]. L-Alanine/L-Serine Na-Dependent Exchange (Ala-L In), encoded by SLC1A4 or SLC1A5.
- Sodium [extracellular space] + L-Alanine [cytosol] + L-Threonine [extracellular space] -> Sodium [cytosol] + L-Alanine [extracellular space] + L-Threonine [cytosol]. L-Alanine/L-Threonine Na-Dependent Exchange (Thr-L In), encoded by SLC1A4 or SLC1A5.
- Sodium [extracellular space] + L-Alanine [extracellular space] -> Sodium [cytosol] + L-Alanine [cytosol]. Alanine-Sodium Symporter, encoded by SLC38A2 or SLC7A2 or SLC6A14 or SLC7A1 or SLC38A1 or SLC38A4 or SLC7A3 or (SLC6A19 and CLTRN) or (SLC6A19 and ACE2).
- L-Alanine [extracellular space] + L-Serine [cytosol] <-> L-Alanine [cytosol] + L-Serine [extracellular space]. Amino Acid-Polyamine-Organocation (Apc) Tcdb:2.A.3.8.1, encoded by SLC7A5.
- L-Alanine [extracellular space] + L-Methionine [cytosol] <-> L-Alanine [cytosol] + L-Methionine [extracellular space]. Amino Acid-Polyamine-Organocation (Apc) Tcdb:2.A.3.8.1, encoded by SLC7A5.
- L-Alanine [extracellular space] + L-Tryptophan [cytosol] <-> L-Alanine [cytosol] + L-Tryptophan [extracellular space]. Amino Acid-Polyamine-Organocation (Apc) Tcdb:2.A.3.8.1, encoded by SLC7A5.
- L-Alanine [extracellular space] + L-Phenylalanine [cytosol] <-> L-Alanine [cytosol] + L-Phenylalanine [extracellular space]. Amino Acid-Polyamine-Organocation (Apc) Tcdb:2.A.3.8.1, encoded by SLC7A5.
- L-Alanine [extracellular space] + L-Tyrosine [cytosol] <-> L-Alanine [cytosol] + L-Tyrosine [extracellular space]. Amino Acid-Polyamine-Organocation (Apc) Tcdb:2.A.3.8.1, encoded by SLC7A5.
- L-Alanine [extracellular space] + L-Cysteine [cytosol] <-> L-Alanine [cytosol] + L-Cysteine [extracellular space]. Amino Acid-Polyamine-Organocation (Apc) Tcdb:2.A.3.8.1, encoded by SLC7A5.
- L-Alanine [extracellular space] + L-Leucine [cytosol] <-> L-Alanine [cytosol] + L-Leucine [extracellular space]. Amino Acid-Polyamine-Organocation (Apc) Tcdb:2.A.3.8.1, encoded by SLC7A5.
- L-Alanine [extracellular space] + L-Proline [cytosol] <-> L-Alanine [cytosol] + L-Proline [extracellular space]. Amino Acid-Polyamine-Organocation (Apc) Tcdb:2.A.3.8.1, encoded by SLC7A5.
- L-Alanine [extracellular space] + L-Asparagine [cytosol] <-> L-Alanine [cytosol] + L-Asparagine [extracellular space]. Amino Acid-Polyamine-Organocation (Apc) Tcdb:2.A.3.8.1, encoded by SLC7A5.
- L-Alanine [extracellular space] + L-Valine [cytosol] <-> L-Alanine [cytosol] + L-Valine [extracellular space]. Amino Acid-Polyamine-Organocation (Apc) Tcdb:2.A.3.8.1, encoded by SLC7A5.
- L-Alanine [extracellular space] + L-Threonine [cytosol] <-> L-Alanine [cytosol] + L-Threonine [extracellular space]. Amino Acid-Polyamine-Organocation (Apc) Tcdb:2.A.3.8.1, encoded by SLC7A5.
- L-Alanine [extracellular space] + L-Homoserine [cytosol] <-> L-Alanine [cytosol] + L-Homoserine [extracellular space]. Amino Acid-Polyamine-Organocation (Apc) Tcdb:2.A.3.8.1, encoded by SLC7A5.
- L-Alanine [extracellular space] + L-Isoleucine [cytosol] <-> L-Alanine [cytosol] + L-Isoleucine [extracellular space]. Amino Acid-Polyamine-Organocation (Apc) Tcdb:2.A.3.8.1, encoded by SLC7A5.
- Sodium [extracellular space] + L-Alanine [cytosol] + Glycine [extracellular space] -> Sodium [cytosol] + L-Alanine [extracellular space] + Glycine [cytosol]. Y+Lat2 Utilized Transport, encoded by SLC7A6.
- Sodium [extracellular space] + L-Alanine [extracellular space] + L-Threonine [cytosol] -> Sodium [cytosol] + L-Alanine [cytosol] + L-Threonine [extracellular space]. L-Alanine/L-Threonine Na-Dependent Exchange (Ala-L In), encoded by SLC1A4 or SLC1A5.
- Sodium [extracellular space] + L-Alanine [cytosol] + L-Methionine [extracellular space] -> Sodium [cytosol] + L-Alanine [extracellular space] + L-Methionine [cytosol]. Y+Lat2 Utilized Transport, encoded by SLC7A6.
- Sodium [extracellular space] + L-Alanine [extracellular space] + Glycine [cytosol] -> Sodium [cytosol] + L-Alanine [cytosol] + Glycine [extracellular space]. Y+Lat2 Utilized Transport, encoded by SLC7A6.
- Sodium [extracellular space] + L-Alanine [cytosol] + L-Tryptophan [extracellular space] -> Sodium [cytosol] + L-Alanine [extracellular space] + L-Tryptophan [cytosol]. Y+Lat2 Utilized Transport, encoded by SLC7A6.
- Sodium [extracellular space] + L-Alanine [extracellular space] + L-Methionine [cytosol] -> Sodium [cytosol] + L-Alanine [cytosol] + L-Methionine [extracellular space]. Y+Lat2 Utilized Transport, encoded by SLC7A6.
- Sodium [extracellular space] + L-Alanine [cytosol] + L-Phenylalanine [extracellular space] -> Sodium [cytosol] + L-Alanine [extracellular space] + L-Phenylalanine [cytosol]. Y+Lat2 Utilized Transport, encoded by SLC7A6.
- Sodium [extracellular space] + L-Alanine [extracellular space] + L-Tryptophan [cytosol] -> Sodium [cytosol] + L-Alanine [cytosol] + L-Tryptophan [extracellular space]. Y+Lat2 Utilized Transport, encoded by SLC7A6.
- Sodium [extracellular space] + L-Alanine [cytosol] + L-Tyrosine [extracellular space] -> Sodium [cytosol] + L-Alanine [extracellular space] + L-Tyrosine [cytosol]. Y+Lat2 Utilized Transport, encoded by SLC7A6.
- Sodium [extracellular space] + L-Alanine [extracellular space] + L-Phenylalanine [cytosol] -> Sodium [cytosol] + L-Alanine [cytosol] + L-Phenylalanine [extracellular space]. Y+Lat2 Utilized Transport, encoded by SLC7A6.
- Sodium [extracellular space] + L-Alanine [cytosol] + L-Leucine [extracellular space] -> Sodium [cytosol] + L-Alanine [extracellular space] + L-Leucine [cytosol]. Y+Lat2 Utilized Transport, encoded by SLC7A6.
- Sodium [extracellular space] + L-Alanine [extracellular space] + L-Tyrosine [cytosol] -> Sodium [cytosol] + L-Alanine [cytosol] + L-Tyrosine [extracellular space]. Y+Lat2 Utilized Transport, encoded by SLC7A6.
- Sodium [extracellular space] + L-Alanine [cytosol] + L-Proline [extracellular space] -> Sodium [cytosol] + L-Alanine [extracellular space] + L-Proline [cytosol]. Y+Lat2 Utilized Transport, encoded by SLC7A6.
- Sodium [extracellular space] + L-Alanine [extracellular space] + L-Leucine [cytosol] -> Sodium [cytosol] + L-Alanine [cytosol] + L-Leucine [extracellular space]. Y+Lat2 Utilized Transport, encoded by SLC7A6.
- Sodium [extracellular space] + L-Alanine [cytosol] + L-Valine [extracellular space] -> Sodium [cytosol] + L-Alanine [extracellular space] + L-Valine [cytosol]. Y+Lat2 Utilized Transport, encoded by SLC7A6.
- Sodium [extracellular space] + L-Alanine [extracellular space] + L-Proline [cytosol] -> Sodium [cytosol] + L-Alanine [cytosol] + L-Proline [extracellular space]. Y+Lat2 Utilized Transport, encoded by SLC7A6.
- Sodium [extracellular space] + L-Alanine [cytosol] + L-Homoserine [extracellular space] -> Sodium [cytosol] + L-Alanine [extracellular space] + L-Homoserine [cytosol]. Y+Lat2 Utilized Transport, encoded by SLC7A6.
- Sodium [extracellular space] + L-Alanine [extracellular space] + L-Valine [cytosol] -> Sodium [cytosol] + L-Alanine [cytosol] + L-Valine [extracellular space]. Y+Lat2 Utilized Transport, encoded by SLC7A6.
- Sodium [extracellular space] + L-Alanine [cytosol] + L-Isoleucine [extracellular space] -> Sodium [cytosol] + L-Alanine [extracellular space] + L-Isoleucine [cytosol]. Y+Lat2 Utilized Transport, encoded by SLC7A6.
- Sodium [extracellular space] + L-Alanine [extracellular space] + L-Homoserine [cytosol] -> Sodium [cytosol] + L-Alanine [cytosol] + L-Homoserine [extracellular space]. Y+Lat2 Utilized Transport, encoded by SLC7A6.
- L-Alanine [extracellular space] <-> L-Alanine [cytosol]. Transport of Alanine via Pat4, encoded by SLC36A4.
- Sodium [extracellular space] + L-Homoserine [extracellular space] -> Sodium [cytosol] + L-Homoserine [cytosol]. L-Homoserine via Sodium Symport, encoded by SLC7A1 or SLC7A3 or SLC7A2.
- Glycine [extracellular space] + L-Homoserine [cytosol] <-> Glycine [cytosol] + L-Homoserine [extracellular space]. Amino Acid-Polyamine-Organocation (Apc) Tcdb:2.A.3.8.1, encoded by SLC7A5.
- D-Alanine [extracellular space] + Glycine [cytosol] <-> D-Alanine [cytosol] + Glycine [extracellular space]. D-Alanine/Glycine Reversible Antiport, encoded by SLC7A10 and SLC3A2.
- D-Alanine [extracellular space] + L-Glutamine [cytosol] <-> D-Alanine [cytosol] + L-Glutamine [extracellular space]. L-Alanine/Glutamine Reversible Antiport, encoded by SLC7A10 and SLC3A2.
- Hydrogen Ion [extracellular space] + D-Alanine [extracellular space] <-> Hydrogen Ion [cytosol] + D-Alanine [cytosol]. D-Alanine Transport via Proton Symport, encoded by SLC36A1.
- Hydrogen Ion [cytosol] + 2 Sodium [extracellular space] + L-Asparagine [extracellular space] <-> Hydrogen Ion [extracellular space] + 2 Sodium [cytosol] + L-Asparagine [cytosol]. "Asparagine Transport (Na, H Coupled)", encoded by SLC38A5 or SLC38A3.
- Sodium [extracellular space] + L-Asparagine [cytosol] + L-Cysteine [extracellular space] -> Sodium [cytosol] + L-Asparagine [extracellular space] + L-Cysteine [cytosol]. L-Cysteine/L-Asparagine Na-Dependent Exchange (Cys-L In), encoded by SLC1A5.
- Sodium [extracellular space] + L-Asparagine [extracellular space] + L-Cysteine [cytosol] -> Sodium [cytosol] + L-Asparagine [cytosol] + L-Cysteine [extracellular space]. L-Cysteine/L-Asparagine Na-Dependent Exchange (Asn-L In), encoded by SLC1A5.
- Sodium [extracellular space] + L-Asparagine [cytosol] + L-Glutamine [extracellular space] -> Sodium [cytosol] + L-Asparagine [extracellular space] + L-Glutamine [cytosol]. L-Glutamine/L-Asparagine Na-Dependent Exchange (Gln-L In), encoded by SLC1A5.
- Sodium [extracellular space] + L-Asparagine [extracellular space] + L-Glutamine [cytosol] -> Sodium [cytosol] + L-Asparagine [cytosol] + L-Glutamine [extracellular space]. L-Glutamine/L-Asparagine Na-Dependent Exchange (Asn-L In), encoded by SLC1A5.
- Sodium [extracellular space] + L-Asparagine [cytosol] + L-Serine [extracellular space] -> Sodium [cytosol] + L-Asparagine [extracellular space] + L-Serine [cytosol]. L-Serine/L-Asparagine Na-Dependent Exchange (Ser-L In), encoded by SLC1A5.
- Sodium [extracellular space] + L-Asparagine [extracellular space] + L-Serine [cytosol] -> Sodium [cytosol] + L-Asparagine [cytosol] + L-Serine [extracellular space]. L-Serine/L-Asparagine Na-Dependent Exchange (Asn-L In), encoded by SLC1A5.
- Sodium [extracellular space] + L-Asparagine [cytosol] + L-Threonine [extracellular space] -> Sodium [cytosol] + L-Asparagine [extracellular space] + L-Threonine [cytosol]. L-Threonine/L-Asparagine Na-Dependent Exchange (Thr-L In), encoded by SLC1A5.
- Sodium [extracellular space] + L-Asparagine [extracellular space] -> Sodium [cytosol] + L-Asparagine [cytosol]. L-Asparagine Transport in via Sodium Symport, encoded by SLC38A1 or SLC6A14 or SLC38A2 or SLC38A4 or (SLC6A19 and CLTRN) or (SLC6A19 and ACE2).
- L-Asparagine [cytosol] + Glycine [extracellular space] <-> L-Asparagine [extracellular space] + Glycine [cytosol]. Amino Acid-Polyamine-Organocation (Apc) Tcdb:2.A.3.8.1, encoded by SLC7A5.
- Sodium [extracellular space] + L-Asparagine [extracellular space] + L-Threonine [cytosol] -> Sodium [cytosol] + L-Asparagine [cytosol] + L-Threonine [extracellular space]. L-Threonine/L-Asparagine Na-Dependent Exchange (Asn-L In), encoded by SLC1A5.
- L-Asparagine [cytosol] + L-Glutamine [extracellular space] <-> L-Asparagine [extracellular space] + L-Glutamine [cytosol]. Amino Acid-Polyamine-Organocation (Apc) Tcdb:2.A.3.8.1, encoded by SLC7A5.
- L-Asparagine [cytosol] + L-Serine [extracellular space] <-> L-Asparagine [extracellular space] + L-Serine [cytosol]. Amino Acid-Polyamine-Organocation (Apc) Tcdb:2.A.3.8.1, encoded by SLC7A5.
- L-Asparagine [cytosol] + L-Methionine [extracellular space] <-> L-Asparagine [extracellular space] + L-Methionine [cytosol]. Amino Acid-Polyamine-Organocation (Apc) Tcdb:2.A.3.8.1, encoded by SLC7A5.
- L-Asparagine [cytosol] + L-Tryptophan [extracellular space] <-> L-Asparagine [extracellular space] + L-Tryptophan [cytosol]. Amino Acid-Polyamine-Organocation (Apc) Tcdb:2.A.3.8.1, encoded by SLC7A5.
- L-Asparagine [cytosol] + L-Phenylalanine [extracellular space] <-> L-Asparagine [extracellular space] + L-Phenylalanine [cytosol]. Amino Acid-Polyamine-Organocation (Apc) Tcdb:2.A.3.8.1, encoded by SLC7A5.
- L-Asparagine [cytosol] + L-Tyrosine [extracellular space] <-> L-Asparagine [extracellular space] + L-Tyrosine [cytosol]. Amino Acid-Polyamine-Organocation (Apc) Tcdb:2.A.3.8.1, encoded by SLC7A5.
- L-Asparagine [cytosol] + L-Cysteine [extracellular space] <-> L-Asparagine [extracellular space] + L-Cysteine [cytosol]. Amino Acid-Polyamine-Organocation (Apc) Tcdb:2.A.3.8.1, encoded by SLC7A5.
- L-Asparagine [cytosol] + L-Leucine [extracellular space] <-> L-Asparagine [extracellular space] + L-Leucine [cytosol]. Amino Acid-Polyamine-Organocation (Apc) Tcdb:2.A.3.8.1, encoded by SLC7A5.
- L-Asparagine [cytosol] + L-Proline [extracellular space] <-> L-Asparagine [extracellular space] + L-Proline [cytosol]. Amino Acid-Polyamine-Organocation (Apc) Tcdb:2.A.3.8.1, encoded by SLC7A5.
- L-Asparagine [extracellular space] + L-Valine [cytosol] <-> L-Asparagine [cytosol] + L-Valine [extracellular space]. Amino Acid-Polyamine-Organocation (Apc) Tcdb:2.A.3.8.1, encoded by SLC7A5.
- L-Asparagine [extracellular space] + L-Threonine [cytosol] <-> L-Asparagine [cytosol] + L-Threonine [extracellular space]. Amino Acid-Polyamine-Organocation (Apc) Tcdb:2.A.3.8.1, encoded by SLC7A5.
- L-Asparagine [extracellular space] + L-Homoserine [cytosol] <-> L-Asparagine [cytosol] + L-Homoserine [extracellular space]. Amino Acid-Polyamine-Organocation (Apc) Tcdb:2.A.3.8.1, encoded by SLC7A5.
- L-Asparagine [extracellular space] + L-Isoleucine [cytosol] <-> L-Asparagine [cytosol] + L-Isoleucine [extracellular space]. Amino Acid-Polyamine-Organocation (Apc) Tcdb:2.A.3.8.1, encoded by SLC7A5.
- Sodium [extracellular space] + L-Asparagine [cytosol] + Glycine [extracellular space] -> Sodium [cytosol] + L-Asparagine [extracellular space] + Glycine [cytosol]. Y+Lat2 Utilized Transport, encoded by SLC7A6.
- Sodium [extracellular space] + L-Asparagine [extracellular space] + Glycine [cytosol] -> Sodium [cytosol] + L-Asparagine [cytosol] + Glycine [extracellular space]. Y+Lat2 Utilized Transport, encoded by SLC7A6.
- Sodium [extracellular space] + L-Asparagine [cytosol] + L-Methionine [extracellular space] -> Sodium [cytosol] + L-Asparagine [extracellular space] + L-Methionine [cytosol]. Y+Lat2 Utilized Transport, encoded by SLC7A6.
- Sodium [extracellular space] + L-Asparagine [extracellular space] + L-Methionine [cytosol] -> Sodium [cytosol] + L-Asparagine [cytosol] + L-Methionine [extracellular space]. Y+Lat2 Utilized Transport, encoded by SLC7A6.
- Sodium [extracellular space] + L-Asparagine [cytosol] + L-Tryptophan [extracellular space] -> Sodium [cytosol] + L-Asparagine [extracellular space] + L-Tryptophan [cytosol]. Y+Lat2 Utilized Transport, encoded by SLC7A6.
- Sodium [extracellular space] + L-Asparagine [extracellular space] + L-Tryptophan [cytosol] -> Sodium [cytosol] + L-Asparagine [cytosol] + L-Tryptophan [extracellular space]. Y+Lat2 Utilized Transport, encoded by SLC7A6.
- Sodium [extracellular space] + L-Asparagine [cytosol] + L-Phenylalanine [extracellular space] -> Sodium [cytosol] + L-Asparagine [extracellular space] + L-Phenylalanine [cytosol]. Y+Lat2 Utilized Transport, encoded by SLC7A6.
- Sodium [extracellular space] + L-Asparagine [extracellular space] + L-Phenylalanine [cytosol] -> Sodium [cytosol] + L-Asparagine [cytosol] + L-Phenylalanine [extracellular space]. Y+Lat2 Utilized Transport, encoded by SLC7A6.
- Sodium [extracellular space] + L-Asparagine [cytosol] + L-Tyrosine [extracellular space] -> Sodium [cytosol] + L-Asparagine [extracellular space] + L-Tyrosine [cytosol]. Y+Lat2 Utilized Transport, encoded by SLC7A6.
- Sodium [extracellular space] + L-Asparagine [extracellular space] + L-Tyrosine [cytosol] -> Sodium [cytosol] + L-Asparagine [cytosol] + L-Tyrosine [extracellular space]. Y+Lat2 Utilized Transport, encoded by SLC7A6.
- Sodium [extracellular space] + L-Asparagine [cytosol] + L-Leucine [extracellular space] -> Sodium [cytosol] + L-Asparagine [extracellular space] + L-Leucine [cytosol]. Y+Lat2 Utilized Transport, encoded by SLC7A6.
- Sodium [extracellular space] + L-Asparagine [extracellular space] + L-Leucine [cytosol] -> Sodium [cytosol] + L-Asparagine [cytosol] + L-Leucine [extracellular space]. Y+Lat2 Utilized Transport, encoded by SLC7A6.
- Sodium [extracellular space] + L-Asparagine [cytosol] + L-Proline [extracellular space] -> Sodium [cytosol] + L-Asparagine [extracellular space] + L-Proline [cytosol]. Y+Lat2 Utilized Transport, encoded by SLC7A6.
- Sodium [extracellular space] + L-Asparagine [extracellular space] + L-Proline [cytosol] -> Sodium [cytosol] + L-Asparagine [cytosol] + L-Proline [extracellular space]. Y+Lat2 Utilized Transport, encoded by SLC7A6.
- Sodium [extracellular space] + L-Asparagine [cytosol] + L-Valine [extracellular space] -> Sodium [cytosol] + L-Asparagine [extracellular space] + L-Valine [cytosol]. Y+Lat2 Utilized Transport, encoded by SLC7A6.
- Sodium [extracellular space] + L-Asparagine [extracellular space] + L-Valine [cytosol] -> Sodium [cytosol] + L-Asparagine [cytosol] + L-Valine [extracellular space]. Y+Lat2 Utilized Transport, encoded by SLC7A6.
- Sodium [extracellular space] + L-Asparagine [cytosol] + L-Homoserine [extracellular space] -> Sodium [cytosol] + L-Asparagine [extracellular space] + L-Homoserine [cytosol]. Y+Lat2 Utilized Transport, encoded by SLC7A6.
- Sodium [extracellular space] + L-Asparagine [extracellular space] + L-Homoserine [cytosol] -> Sodium [cytosol] + L-Asparagine [cytosol] + L-Homoserine [extracellular space]. Y+Lat2 Utilized Transport, encoded by SLC7A6.
- Sodium [extracellular space] + L-Asparagine [cytosol] + L-Isoleucine [extracellular space] -> Sodium [cytosol] + L-Asparagine [extracellular space] + L-Isoleucine [cytosol]. Y+Lat2 Utilized Transport, encoded by SLC7A6.
- Sodium [extracellular space] + L-Asparagine [extracellular space] + L-Isoleucine [cytosol] -> Sodium [cytosol] + L-Asparagine [cytosol] + L-Isoleucine [extracellular space]. Y+Lat2 Utilized Transport, encoded by SLC7A6.
- L-Asparagine [extracellular space] <-> L-Asparagine [cytosol]. Major Facilitator (Mfs) Tcdb:2.A.1.44.1, encoded by SLC43A1.
- Glycine [extracellular space] + L-Isoleucine [cytosol] <-> Glycine [cytosol] + L-Isoleucine [extracellular space]. Amino Acid-Polyamine-Organocation (Apc) Tcdb:2.A.3.8.1, encoded by SLC7A5.
- L-Cysteine [cytosol] + Glycine [extracellular space] <-> L-Cysteine [extracellular space] + Glycine [cytosol]. L-Cysteine/Glycine Reversible Exchanger, encoded by (SLC3A2 and SLC7A8) or (SLC3A2 and SLC7A8) or (SLC7A10 and SLC3A2).
- Sodium [extracellular space] + L-Cysteine [extracellular space] + L-Glutamine [cytosol] -> Sodium [cytosol] + L-Cysteine [cytosol] + L-Glutamine [extracellular space]. L-Cysteine/L-Glutamine Na-Dependent Exchange (Cys-L In), encoded by SLC1A5.
- L-Cysteine [extracellular space] + L-Glutamine [cytosol] <-> L-Cysteine [cytosol] + L-Glutamine [extracellular space]. L-Cysteine/L-Glutamine Reversible Exchanger, encoded by (SLC3A2 and SLC7A10) or (SLC7A5 and SLC3A2).
- Sodium [extracellular space] + L-Cysteine [cytosol] + L-Glutamine [extracellular space] -> Sodium [cytosol] + L-Cysteine [extracellular space] + L-Glutamine [cytosol]. L-Cysteine/L-Glutamine Na-Dependent Exchange (Gln-L In), encoded by SLC1A5.
- Sodium [extracellular space] + L-Cysteine [extracellular space] + L-Serine [cytosol] -> Sodium [cytosol] + L-Cysteine [cytosol] + L-Serine [extracellular space]. L-Serine/L-Cysteine Na-Dependent Exchange (Cys-L In), encoded by SLC1A4 or SLC1A5.
- Sodium [extracellular space] + L-Cysteine [cytosol] + L-Serine [extracellular space] -> Sodium [cytosol] + L-Cysteine [extracellular space] + L-Serine [cytosol]. L-Serine/L-Cysteine Na-Dependent Exchange (Ser-L In), encoded by SLC1A4 or SLC1A5.
- Sodium [extracellular space] + L-Cysteine [extracellular space] -> Sodium [cytosol] + L-Cysteine [cytosol]. "Transport of L-Cysteine via Sodium Symport, Reversible", encoded by SLC6A14 or SLC38A2 or (SLC6A19 and CLTRN) or (SLC6A19 and ACE2).
- Sodium [extracellular space] + L-Cysteine [cytosol] + L-Threonine [extracellular space] -> Sodium [cytosol] + L-Cysteine [extracellular space] + L-Threonine [cytosol]. L-Cysteine/L-Threonine Na-Dependent Exchange (Thr-L In), encoded by SLC1A4 or SLC1A5.
- Sodium [extracellular space] + L-Cysteine [extracellular space] + L-Threonine [cytosol] -> Sodium [cytosol] + L-Cysteine [cytosol] + L-Threonine [extracellular space]. L-Cysteine/L-Threonine Na-Dependent Exchange (Cys-L In), encoded by SLC1A4 or SLC1A5.
- L-Cysteine [cytosol] + L-Serine [extracellular space] <-> L-Cysteine [extracellular space] + L-Serine [cytosol]. Amino Acid-Polyamine-Organocation (Apc) Tcdb:2.A.3.8.1, encoded by SLC7A5.
- L-Cysteine [cytosol] + L-Methionine [extracellular space] <-> L-Cysteine [extracellular space] + L-Methionine [cytosol]. Amino Acid-Polyamine-Organocation (Apc) Tcdb:2.A.3.8.1, encoded by SLC7A5.
- L-Cysteine [cytosol] + L-Tryptophan [extracellular space] <-> L-Cysteine [extracellular space] + L-Tryptophan [cytosol]. Amino Acid-Polyamine-Organocation (Apc) Tcdb:2.A.3.8.1, encoded by SLC7A5.
- L-Cysteine [cytosol] + L-Phenylalanine [extracellular space] <-> L-Cysteine [extracellular space] + L-Phenylalanine [cytosol]. Amino Acid-Polyamine-Organocation (Apc) Tcdb:2.A.3.8.1, encoded by SLC7A5.
- L-Cysteine [cytosol] + L-Tyrosine [extracellular space] <-> L-Cysteine [extracellular space] + L-Tyrosine [cytosol]. Amino Acid-Polyamine-Organocation (Apc) Tcdb:2.A.3.8.1, encoded by SLC7A5.
- L-Cysteine [extracellular space] + L-Leucine [cytosol] <-> L-Cysteine [cytosol] + L-Leucine [extracellular space]. Amino Acid-Polyamine-Organocation (Apc) Tcdb:2.A.3.8.1, encoded by SLC7A5.
- L-Cysteine [extracellular space] + L-Proline [cytosol] <-> L-Cysteine [cytosol] + L-Proline [extracellular space]. Amino Acid-Polyamine-Organocation (Apc) Tcdb:2.A.3.8.1, encoded by SLC7A5.
- L-Cysteine [extracellular space] + L-Valine [cytosol] <-> L-Cysteine [cytosol] + L-Valine [extracellular space]. Amino Acid-Polyamine-Organocation (Apc) Tcdb:2.A.3.8.1, encoded by SLC7A5.
- L-Cysteine [extracellular space] + L-Threonine [cytosol] <-> L-Cysteine [cytosol] + L-Threonine [extracellular space]. Amino Acid-Polyamine-Organocation (Apc) Tcdb:2.A.3.8.1, encoded by SLC7A5.
- L-Cysteine [extracellular space] + L-Homoserine [cytosol] <-> L-Cysteine [cytosol] + L-Homoserine [extracellular space]. Amino Acid-Polyamine-Organocation (Apc) Tcdb:2.A.3.8.1, encoded by SLC7A5.
- L-Cysteine [extracellular space] + L-Isoleucine [cytosol] <-> L-Cysteine [cytosol] + L-Isoleucine [extracellular space]. Amino Acid-Polyamine-Organocation (Apc) Tcdb:2.A.3.8.1, encoded by SLC7A5.